One subsystem of 1260.177 (emmamglass/PATHGENN), a genome-scale metabolic model of Finegoldia magna: 4 reactions and 8 genes.
The model file names no subsystems; reactions are grouped by the subsystem or pathway that their identifiers have in BiGG, VMH, KEGG or MetaCyc, so a group may be only a fragment of its pathway.
Identifiers like mew:MSWAN_2151 are KEGG genes, often of other species, which seem to stand in for this genome's matching genes.

1. Hydroxylamine Reductase (Nadh), EC 1.7.1.10, 1.7.99.1
   Hydroxylamine + NADH + 2 H+ -> H2O + NAD + NH3  (cytosol)
   Genes: mew:MSWAN_2151 or cpy:Cphy_2846 or fma:FMG_0411

2. ATP:carbamate phosphotransferase, EC 2.7.2.2
   Carbamate + ATP <-> Carbamoylphosphate + ADP  (cytosol)
   Genes: fma:FMG_1016 or haxi:HAALTHF_04080n

3. ethylnitronate:oxygen 2-oxidoreductase (nitrite-forming), EC 1.13.12.16
   Ethylnitronate + O2 + H+ + FMNH2 <-> Nitrite + H2O + FMN + Acetaldehyde  (cytosol)
   Genes: arj:DOM24_09185

4. reduced ferredoxin:dinitrogen oxidoreductase (ATP-hydrolysing), EC 1.18.6.1
   N2 + 16 H2O + 16 ATP + 8 Reducedferredoxin <-> H2 + 16 ADP + 16 Phosphate + 2 NH3 + 6 H+ + 8 Oxidizedferredoxin  (cytosol)
   Genes: mey:TM49_15590 or fva:FV113G1_32030

Genes: mew:MSWAN_2151, cpy:Cphy_2846, fma:FMG_0411, fma:FMG_1016, haxi:HAALTHF_04080n, arj:DOM24_09185, mey:TM49_15590, fva:FV113G1_32030

Subsystem: Nitrogen metabolism